One subsystem of GCA_000156175.1 (dienerlab/2026_strain_course), a genome-scale metabolic model of an organism or community that the file does not name: 5 reactions and 2 genes.

- Glucose-1-phosphate ⇌ D-glucose-6-phosphate in the cytosol. alpha-D-Glucose 1-phosphate 1,6-phosphomutase (EC 5.4.2.2), encoded by GG692710_1_1081.
- Ribose 1-phosphate ⇌ ribose-5-phosphate in the cytosol. D-Ribose 1,5-phosphomutase (EC 5.4.2.7), encoded by GG692710_1_1081 or GG692711_1_84.
- alpha-D-Hexose 1-phosphate ⇌ alpha-D-Hexose 6-phosphate in the cytosol. alpha-D-Hexose 1-phosphate 1,6-phosphomutase (EC 5.4.2.2), encoded by GG692710_1_1081.
- Glucose-1-phosphate ⇌ beta-D-Glucose 6-phosphate in the cytosol. alpha-D-glucose 1,6-phosphomutase (EC 5.4.2.2), encoded by GG692710_1_1081.
- Ribose 1-phosphate ⇌ alpha-D-Ribose 5-phosphate in the cytosol. D-Ribose 1,5-phosphomutase (EC 5.4.2.7), encoded by GG692710_1_1081 or GG692711_1_84.

Subsystem: UDP-alpha-D-glucose biosynthesis I